A KEGG organism pathway
Organism: Acetobacter pasteurianus IFO 3283-12 (Prokaryotes > Bacteria > Alphaproteobacteria > Acetobacter)
Projected from a reference pathway through KEGG orthologs, so not all of it need apply to this organism.
Only part of this genome's gene assignments is listed here. (part 2 of 2)

[Further reactions]
  Acetyl-CoA <=> Malonyl-CoA. ATP + Acetyl-CoA + HCO3- <=> ADP + Orthophosphate + Malonyl-CoA (R00742, EC 6.4.1.2). Catalysed by acetyl-CoA carboxylase, biotin carboxylase subunit: APA12_20730, APA12_25210; acetyl-CoA carboxylase carboxyl transferase subunit alpha: APA12_07900; acetyl-CoA carboxylase carboxyl transferase subunit beta: APA12_26080; acetyl-CoA carboxylase biotin carboxyl carrier protein: APA12_20740, APA12_25200.
  Acetaldehyde <=> Acetate. Acetaldehyde + NAD+ + H2O <=> Acetate + NADH + H+ (R00710, EC 1.2.1.3). Catalysed by aldehyde dehydrogenase (NAD+): APA12_20430.
  Acetate <=> Acetyl-CoA. ATP + Acetate + CoA <=> AMP + Diphosphate + Acetyl-CoA (R00235, EC 6.2.1.1). Catalysed by acetyl-CoA synthetase: APA12_03620, APA12_07080.
  Malonyl-CoA <=> Dodecanoyl-[acyl-carrier protein]. Malonyl-CoA + Acetyl-CoA <=> Dodecanoyl-[acyl-carrier protein] (R11671). Catalysed by 3-oxoacyl-[acyl-carrier protein] reductase: APA12_03300, APA12_05720, APA12_11750, APA12_22030, APA12_41590; enoyl-[acyl-carrier protein] reductase I: APA12_11520; [acyl-carrier-protein] S-malonyltransferase: APA12_11760.
  L-Aspartate <=> Oxaloacetate. L-Aspartate + 2-Oxoglutarate <=> Oxaloacetate + L-Glutamate (R00355, EC 2.6.1.1). Catalysed by aspartate aminotransferase: APA12_19530, APA12_19540, APA12_20750.
  Pyruvate <=> Phosphoenolpyruvate. ATP + Pyruvate <=> ADP + Phosphoenolpyruvate (R00200, EC 2.7.1.40). Catalysed by pyruvate kinase: APA12_06160.
  Pyruvate <=> Acetyl-CoA. Pyruvate + CoA + NAD+ <=> Acetyl-CoA + CO2 + NADH + H+ (R00209, EC 1.2.1.104). Catalysed by pyruvate dehydrogenase E1 component subunit alpha: APA12_12180; pyruvate dehydrogenase E1 component subunit beta: APA12_12170; dihydrolipoyl dehydrogenase: APA12_07680, APA12_12150; pyruvate dehydrogenase E2 component (dihydrolipoyllysine-residue acetyltransferase): APA12_05960, APA12_12160.
  Pyruvate <=> Acetyl-CoA. 2 Reduced ferredoxin + Acetyl-CoA + CO2 + 2 H+ <=> 2 Oxidized ferredoxin + Pyruvate + CoA (R01196, EC 1.2.7.1). Catalysed by pyruvate-ferredoxin/flavodoxin oxidoreductase: APA12_14730.
  3,4-Dihydroxy-L-phenylalanine <=> Dopamine. 3,4-Dihydroxy-L-phenylalanine <=> Dopamine + CO2 (R02080, EC 4.1.1.28). Catalysed by aromatic-L-amino-acid/L-tryptophan decarboxylase: APA12_11090.
  L-Tyrosine <=> 3-(4-Hydroxyphenyl)pyruvate. L-Tyrosine + 2-Oxoglutarate <=> 3-(4-Hydroxyphenyl)pyruvate + L-Glutamate (R00734, EC 2.6.1.1, 2.6.1.9). Catalysed by aspartate aminotransferase: APA12_19530, APA12_19540, APA12_20750; histidinol-phosphate aminotransferase: APA12_23090.
  L-Tyrosine <=> Tyramine. L-Tyrosine <=> Tyramine + CO2 (R00736, EC 4.1.1.28). Catalysed by aromatic-L-amino-acid/L-tryptophan decarboxylase: APA12_11090.
  Dimethylallyl diphosphate <=> tRNA containing 6-isopentenyladenosine. Dimethylallyl diphosphate + tRNA adenine <=> Diphosphate + tRNA containing 6-isopentenyladenosine (R01122, EC 2.5.1.75). Catalysed by tRNA dimethylallyltransferase: APA12_19280.
  Dimethylallyl diphosphate <=> 1-Hydroxy-2-methyl-2-butenyl 4-diphosphate. Dimethylallyl diphosphate + 2 Oxidized ferredoxin + H2O <=> 1-Hydroxy-2-methyl-2-butenyl 4-diphosphate + 2 Reduced ferredoxin + 2 H+ (R08210, EC 1.17.7.4). Catalysed by 4-hydroxy-3-methylbut-2-en-1-yl diphosphate reductase: lytB.
  Menaquinone <=> Menaquinol. Menaquinone + H+ + NADH <=> Menaquinol + NAD+ (R02964, EC 1.6.5.2). Catalysed by NAD(P)H dehydrogenase (quinone): APA12_18620.
  Phylloquinol <=> Phylloquinone. Phylloquinone + NADH + H+ <=> Phylloquinol + NAD+ (R03816, EC 1.6.5.2). Catalysed by NAD(P)H dehydrogenase (quinone): APA12_18620.
  (S)-2-Acetolactate <=> (R)-Acetoin. (S)-2-Acetolactate <=> (R)-Acetoin + CO2 (R02948, EC 4.1.1.5). Catalysed by acetolactate decarboxylase: aldC (APA12_03800).
  2-Oxoglutarate <=> Succinyl-CoA. 2-Oxoglutarate + CoA + NAD+ <=> Succinyl-CoA + CO2 + NADH + H+ (R08549, EC 1.2.1.105). Catalysed by 2-oxoglutarate dehydrogenase E1 component: APA12_07660; dihydrolipoyl dehydrogenase: APA12_07680, APA12_12150; 2-oxoglutarate dehydrogenase E2 component (dihydrolipoamide succinyltransferase): APA12_07670.
  L-Glutamate <=> 2-Oxoglutarate. 2 L-Glutamate + NADP+ <=> L-Glutamine + 2-Oxoglutarate + NADPH + H+ (R00114, EC 1.4.1.13). Catalysed by glutamate synthase (NADPH) large chain: APA12_19810; glutamate synthase (NADPH) small chain: APA12_19820.
  L-Glutamate <=> L-Glutamyl 5-phosphate. ATP + L-Glutamate <=> ADP + L-Glutamyl 5-phosphate (R00239, EC 2.7.2.11). Catalysed by glutamate 5-kinase: APA12_18840.
  L-Glutamate <=> N-Acetyl-L-glutamate. Acetyl-CoA + L-Glutamate <=> CoA + N-Acetyl-L-glutamate (R00259, EC 2.3.1.1). Catalysed by glutamate N-acetyltransferase / amino-acid N-acetyltransferase: argJ (APA12_26310).
  N-Acetyl-L-glutamate <=> N-Acetyl-L-glutamate 5-phosphate. ATP + N-Acetyl-L-glutamate <=> ADP + N-Acetyl-L-glutamate 5-phosphate (R02649, EC 2.7.2.8). Catalysed by acetylglutamate kinase: APA12_06680.
  Uroporphyrinogen I <=> Coproporphyrinogen I. Uroporphyrinogen I <=> Coproporphyrinogen I + 4 CO2 (R04972, EC 4.1.1.37). Catalysed by uroporphyrinogen decarboxylase: APA12_26790.
  Heme <=> Heme O. Heme + H2O + trans,trans-Farnesyl diphosphate <=> Heme O + Diphosphate (R07411, EC 2.5.1.141). Catalysed by heme o synthase: APA12_16820.
  Heme O <=> Heme A. Heme O + H2O + 2 Acceptor <=> Heme A + 2 Reduced acceptor (R07412, EC 1.17.99.9). Catalysed by heme a synthase: APA12_00780.
  Heme <=> Biliverdin-IX-delta. Heme + 3 Reduced acceptor + 3 Oxygen <=> Biliverdin-IX-delta + CO + Fe2+ + 3 Acceptor + 3 H2O (R11816, EC 1.14.99.58). Catalysed by heme oxygenase (biliverdin-IX-beta and delta-forming): APA12_14070.
  3-Phospho-D-glycerate <=> 3-Phospho-D-glyceroyl phosphate. ATP + 3-Phospho-D-glycerate <=> ADP + 3-Phospho-D-glyceroyl phosphate (R01512, EC 2.7.2.3). Catalysed by phosphoglycerate kinase: APA12_00370.
  3-Phospho-D-glycerate <=> 3-Phosphonooxypyruvate. 3-Phospho-D-glycerate + NAD+ <=> 3-Phosphonooxypyruvate + NADH + H+ (R01513, EC 1.1.1.95). Catalysed by D-3-phosphoglycerate dehydrogenase / 2-oxoglutarate reductase: APA12_11910.
  L-Serine <=> Pyruvate. L-Serine <=> Pyruvate + Ammonia (R00220, EC 4.3.1.19). Catalysed by threonine dehydratase: APA12_09850.
  L-Serine <=> O-Phospho-L-serine. O-Phospho-L-serine + H2O <=> L-Serine + Orthophosphate (R00582, EC 3.1.3.3). Catalysed by phosphoserine phosphatase: APA12_19290.
  O-Phospho-L-serine <=> 3-Phosphonooxypyruvate. O-Phospho-L-serine + 2-Oxoglutarate <=> 3-Phosphonooxypyruvate + L-Glutamate (R04173, EC 2.6.1.52). Catalysed by phosphoserine aminotransferase: APA12_00230.
  L-Cystathionine <=> L-Homocysteine. L-Cystathionine + H2O <=> L-Homocysteine + Ammonia + Pyruvate (R01286, EC 4.4.1.13). Catalysed by cysteine-S-conjugate beta-lyase: APA12_11930.
  L-Homocysteine <=> L-Methionine. 5-Methyltetrahydrofolate + L-Homocysteine <=> Tetrahydrofolate + L-Methionine (R00946, EC 2.1.1.13). Catalysed by 5-methyltetrahydrofolate--homocysteine methyltransferase: APA12_24490.
  2-(2'-Methylthio)ethylmalic acid <=> 3-(2'-Methylthio)ethylmalic acid (R08620, EC 4.2.1.170). Catalysed by 3-isopropylmalate/(R)-2-methylmalate dehydratase large subunit: APA12_17130.
  2-Oxo-5-methylthiopentanoic acid <=> Homomethionine. 2-Oxo-5-methylthiopentanoic acid + L-Amino acid <=> Homomethionine + 2-Oxo acid (R08622, EC 2.6.1.-). Catalysed by branched-chain amino acid aminotransferase: APA12_19460, APA12_21420.
  L-Homocysteine <=> L-Methionine. 5-Methyltetrahydropteroyltri-L-glutamate + L-Homocysteine <=> Tetrahydropteroyltri-L-glutamate + L-Methionine (R04405, EC 2.1.1.14). Catalysed by 5-methyltetrahydropteroyltriglutamate--homocysteine methyltransferase: APA12_42270.
  D-Glycerate <=> 2-Phospho-D-glycerate. D-Glycerate + ATP <=> 2-Phospho-D-glycerate + ADP (R08572, EC 2.7.1.165). Catalysed by glycerate 2-kinase: APA12_00840, APA12_05700.
  2-Phospho-D-glycerate <=> Phosphoenolpyruvate. 2-Phospho-D-glycerate <=> Phosphoenolpyruvate + H2O (R00658, EC 4.2.1.11). Catalysed by enolase 1/2/3: APA12_10980.
  2-Phospho-D-glycerate <=> 3-Phospho-D-glycerate (R01518, EC 5.4.2.12). Catalysed by 2,3-bisphosphoglycerate-independent phosphoglycerate mutase: APA12_09840.
  Ammonia <=> L-Glutamine. L-Glutamine + H2O <=> L-Glutamate + Ammonia (R00256, EC 3.5.1.2, 6.3.5.5). Catalysed by carbamoyl-phosphate synthase large subunit: APA12_09870; carbamoyl-phosphate synthase small subunit: APA12_09880; phosphoribosylformylglycinamidine synthase subunit PurQ / glutaminase: APA12_12030.
  L-Proline <=> (S)-1-Pyrroline-5-carboxylate. L-Proline + NAD+ <=> (S)-1-Pyrroline-5-carboxylate + NADH + H+ (R01248, EC 1.5.1.2). Catalysed by pyrroline-5-carboxylate reductase: APA12_26410.
  L-Proline <=> (S)-1-Pyrroline-5-carboxylate. L-Proline + NADP+ <=> (S)-1-Pyrroline-5-carboxylate + NADPH + H+ (R01251, EC 1.5.1.2). Catalysed by pyrroline-5-carboxylate reductase: APA12_26410.
  L-Proline <=> (S)-1-Pyrroline-5-carboxylate. L-Proline + Quinone <=> (S)-1-Pyrroline-5-carboxylate + Hydroquinone (R01253, EC 1.5.5.2). Catalysed by RHH-type transcriptional regulator, proline utilization regulon repressor / proline dehydrogenase / delta 1-pyrroline-5-carboxylate dehydrogenase: APA12_07050.
  ATP + Glycerol <=> ADP + sn-Glycerol 3-phosphate (R00847, EC 2.7.1.30). Catalysed by glycerol kinase: APA12_12552.
  Links D-Glyceraldehyde and D-Glycerate. D-Glyceraldehyde + NAD+ + H2O <=> D-Glycerate + NADH + H+ (R01752, EC 1.2.1.3). Catalysed by aldehyde dehydrogenase (NAD+): APA12_20430.
  CDP-diacylglycerol <=> Phosphatidylserine. CDP-diacylglycerol + L-Serine <=> CMP + Phosphatidylserine (R01800, EC 2.7.8.8). Catalysed by CDP-diacylglycerol---serine O-phosphatidyltransferase: APA12_07820.
  Phosphatidylserine <=> Phosphatidylethanolamine. Phosphatidylserine <=> Phosphatidylethanolamine + CO2 (R02055, EC 4.1.1.65). Catalysed by phosphatidylserine decarboxylase: APA12_07830.
  Phosphatidate <=> CDP-diacylglycerol. CTP + Phosphatidate <=> Diphosphate + CDP-diacylglycerol (R01799, EC 2.7.7.41). Catalysed by phosphatidate cytidylyltransferase: APA12_06530.
  Phosphatidate <=> 1-Acyl-sn-glycerol 3-phosphate. Phosphatidate + CoA <=> 1-Acyl-sn-glycerol 3-phosphate + Acyl-CoA (R02241, EC 2.3.1.51). Catalysed by 1-acyl-sn-glycerol-3-phosphate acyltransferase: APA12_07720.
  Phosphatidylcholine <=> 1,2-Diacyl-sn-glycerol. Phosphatidylcholine + H2O <=> 1,2-Diacyl-sn-glycerol + Choline phosphate (R01312, EC 3.1.4.3). Catalysed by phospholipase C: APA12_15180.
  Phosphatidylethanolamine <=> 1,2-Diacyl-sn-glycerol. Phosphatidylethanolamine + H2O <=> 1,2-Diacyl-sn-glycerol + Ethanolamine phosphate (R02052, EC 3.1.4.3). Catalysed by phospholipase C: APA12_15180.
  Phosphatidylethanolamine <=> Phosphatidyl-N-methylethanolamine. S-Adenosyl-L-methionine + Phosphatidylethanolamine <=> S-Adenosyl-L-homocysteine + Phosphatidyl-N-methylethanolamine (R02056, EC 2.1.1.17). Catalysed by phosphatidylethanolamine/phosphatidyl-N-methylethanolamine N-methyltransferase: APA12_16840.
  Phosphatidyl-N-methylethanolamine <=> Phosphatidyl-N-dimethylethanolamine. S-Adenosyl-L-methionine + Phosphatidyl-N-methylethanolamine <=> S-Adenosyl-L-homocysteine + Phosphatidyl-N-dimethylethanolamine (R03424, EC 2.1.1.71). Catalysed by phosphatidylethanolamine/phosphatidyl-N-methylethanolamine N-methyltransferase: APA12_16840.
  Phosphatidyl-N-dimethylethanolamine <=> Phosphatidylcholine. S-Adenosyl-L-methionine + Phosphatidyl-N-dimethylethanolamine <=> S-Adenosyl-L-homocysteine + Phosphatidylcholine (R01320, EC 2.1.1.71). Catalysed by phosphatidylethanolamine/phosphatidyl-N-methylethanolamine N-methyltransferase: APA12_16840.
  ADP <=> ATP. ATP + NDP <=> ADP + Nucleoside triphosphate (R00331, EC 2.7.4.6). Catalysed by nucleoside-diphosphate kinase: APA12_19610.
  L-Glutamate 5-semialdehyde <=> L-Glutamyl 5-phosphate. L-Glutamate 5-semialdehyde + Orthophosphate + NADP+ <=> L-Glutamyl 5-phosphate + NADPH + H+ (R03313, EC 1.2.1.41). Catalysed by glutamate-5-semialdehyde dehydrogenase: APA12_03740.
  N-Acetyl-L-glutamate 5-semialdehyde <=> N-Acetyl-L-glutamate 5-phosphate. N-Acetyl-L-glutamate 5-semialdehyde + Orthophosphate + NADP+ <=> N-Acetyl-L-glutamate 5-phosphate + NADPH + H+ (R03443, EC 1.2.1.38). Catalysed by N-acetyl-gamma-glutamyl-phosphate reductase: APA12_03310.
  L-Ornithine <=> Putrescine. L-Ornithine <=> Putrescine + CO2 (R00670, EC 4.1.1.17). Catalysed by ornithine decarboxylase: APA12_25160.
  S-Adenosylmethioninamine + Putrescine <=> Spermidine. S-Adenosylmethioninamine + Putrescine <=> 5'-Methylthioadenosine + Spermidine (R01920, EC 2.5.1.16). Catalysed by spermidine synthase: APA12_24250.
  sn-Glycerol 3-phosphate <=> Glycerone phosphate. sn-Glycerol 3-phosphate + NAD+ <=> Glycerone phosphate + NADH + H+ (R00842, EC 1.1.1.94). Catalysed by glycerol-3-phosphate dehydrogenase (NAD(P)+): APA12_04490.
  sn-Glycerol 3-phosphate <=> Glycerone phosphate. sn-Glycerol 3-phosphate + NADP+ <=> Glycerone phosphate + NADPH + H+ (R00844, EC 1.1.1.94). Catalysed by glycerol-3-phosphate dehydrogenase (NAD(P)+): APA12_04490.
  sn-Glycerol 3-phosphate <=> Glycerone phosphate. sn-Glycerol 3-phosphate + FAD <=> Glycerone phosphate + FADH2 (R00848, EC 1.1.5.3). Catalysed by glycerol-3-phosphate dehydrogenase: APA12_12570.
  sn-Glycerol 3-phosphate <=> 1-Acyl-sn-glycerol 3-phosphate. Acyl phosphate + sn-Glycerol 3-phosphate <=> 1-Acyl-sn-glycerol 3-phosphate + Orthophosphate (R12241, EC 2.3.1.275). Catalysed by acyl phosphate:glycerol-3-phosphate acyltransferase: APA12_07590.
  D-Ribulose 5-phosphate <=> D-Xylulose 5-phosphate (R01529, EC 5.1.3.1). Catalysed by ribulose-phosphate 3-epimerase: APA12_08750.
  2-Polyprenyl-6-methoxyphenol <=> 2-Polyprenyl-6-methoxy-1,4-benzoquinone. 2-Polyprenyl-6-methoxyphenol + Oxygen <=> 2-Polyprenyl-6-methoxy-1,4-benzoquinone + H2O (R08773, EC 1.14.13.-). Catalysed by 2-octaprenyl-6-methoxyphenol hydroxylase: ubiHF.
  2-Polyprenyl-6-methoxy-1,4-benzoquinone <=> 2-Polyprenyl-3-methyl-6-methoxy-1,4-benzoquinone. 2-Polyprenyl-6-methoxy-1,4-benzoquinone + S-Adenosyl-L-methionine <=> 2-Polyprenyl-3-methyl-6-methoxy-1,4-benzoquinone + S-Adenosyl-L-homocysteine (R08774). Catalysed by demethylmenaquinone methyltransferase / 2-methoxy-6-polyprenyl-1,4-benzoquinol methylase: APA12_12350.
  D-Fructose 1,6-bisphosphate <=> Glycerone phosphate + D-Glyceraldehyde 3-phosphate (R01068, EC 4.1.2.13). Catalysed by fructose-bisphosphate aldolase, class I: APA12_02600.
  D-Glyceraldehyde 3-phosphate <=> Glycerone phosphate (R01015, EC 5.3.1.1). Catalysed by triosephosphate isomerase (TIM): APA12_12250.
  D-Glyceraldehyde 3-phosphate <=> 3-Phospho-D-glyceroyl phosphate. D-Glyceraldehyde 3-phosphate + Orthophosphate + NAD+ <=> 3-Phospho-D-glyceroyl phosphate + NADH + H+ (R01061, EC 1.2.1.12). Catalysed by glyceraldehyde 3-phosphate dehydrogenase (phosphorylating): APA12_00380.
  D-Glyceraldehyde 3-phosphate + D-Fructose 6-phosphate <=> D-Erythrose 4-phosphate + D-Xylulose 5-phosphate. D-Fructose 6-phosphate + D-Glyceraldehyde 3-phosphate <=> D-Erythrose 4-phosphate + D-Xylulose 5-phosphate (R01067, EC 2.2.1.1). Catalysed by transketolase: APA12_00390, APA12_23110.
  D-Glyceraldehyde 3-phosphate + Sedoheptulose 7-phosphate <=> D-Xylulose 5-phosphate + D-Ribose 5-phosphate. Sedoheptulose 7-phosphate + D-Glyceraldehyde 3-phosphate <=> D-Ribose 5-phosphate + D-Xylulose 5-phosphate (R01641, EC 2.2.1.1). Catalysed by transketolase: APA12_00390, APA12_23110.
  D-Ribose 5-phosphate <=> 5-Phospho-alpha-D-ribose 1-diphosphate. ATP + D-Ribose 5-phosphate <=> AMP + 5-Phospho-alpha-D-ribose 1-diphosphate (R01049, EC 2.7.6.1). Catalysed by ribose-phosphate pyrophosphokinase: APA12_04120.
  D-Ribose 5-phosphate <=> D-Ribulose 5-phosphate (R01056, EC 5.3.1.6). Catalysed by ribose 5-phosphate isomerase A: APA12_23160.
  D-Glyceraldehyde 3-phosphate + Sedoheptulose 7-phosphate <=> D-Erythrose 4-phosphate + D-Fructose 6-phosphate. Sedoheptulose 7-phosphate + D-Glyceraldehyde 3-phosphate <=> D-Erythrose 4-phosphate + D-Fructose 6-phosphate (R08575, EC 2.2.1.2). Catalysed by transaldolase / glucose-6-phosphate isomerase: APA12_23120.
  D-Fructose 6-phosphate <=> D-Fructose 1,6-bisphosphate. D-Fructose 1,6-bisphosphate + H2O <=> D-Fructose 6-phosphate + Orthophosphate (R00762, EC 3.1.3.11). Catalysed by fructose-1,6-bisphosphatase II / sedoheptulose-1,7-bisphosphatase: APA12_21350.
  2-Oxoadipate <=> Glutaryl-CoA. 2-Oxoadipate + CoA + NAD+ <=> Glutaryl-CoA + CO2 + NADH + H+ (R01933, EC 1.2.1.-). Catalysed by dihydrolipoyl dehydrogenase: APA12_07680, APA12_12150; 2-oxoglutarate dehydrogenase E2 component (dihydrolipoamide succinyltransferase): APA12_07670.
  Indole <=> L-Tryptophan. L-Serine + Indole <=> L-Tryptophan + H2O (R00674, EC 4.2.1.20). Catalysed by tryptophan synthase alpha chain: APA12_03120; tryptophan synthase beta chain: APA12_03110.
  S-Adenosyl-L-methionine <=> S-Adenosylmethioninamine. S-Adenosyl-L-methionine + H+ <=> S-Adenosylmethioninamine + CO2 (R00178, EC 4.1.1.50). Catalysed by S-adenosylmethionine decarboxylase: APA12_24260.
  Shikimate <=> 3-Dehydroshikimate. Shikimate + PQQ <=> 3-Dehydroshikimate + PQQH2 (R02415, EC 1.1.5.8). Catalysed by quinate dehydrogenase (quinone): APA12_21550.
  Urea <=> Urea-1-carboxylate. ATP + Urea + HCO3- <=> ADP + Orthophosphate + Urea-1-carboxylate (R00774, EC 6.3.4.6). Catalysed by urea/guanidine carboxylase: APA12_13990.
  Urea-1-carboxylate <=> CO2. Urea-1-carboxylate + H2O <=> 2 CO2 + 2 Ammonia (R00005, EC 3.5.1.54). Catalysed by allophanate hydrolase: APA12_14000.
  Prephenate <=> 3-(4-Hydroxyphenyl)pyruvate. Prephenate + NAD+ <=> 3-(4-Hydroxyphenyl)pyruvate + CO2 + NADH + H+ (R01728, EC 1.3.1.12). Catalysed by cyclohexadieny/prephenate dehydrogenase: APA12_02020.
  Isocitrate <=> 2-Oxoglutarate. Isocitrate + NAD+ <=> 2-Oxoglutarate + CO2 + NADH + H+ (R00709, EC 1.1.1.41). Catalysed by isocitrate dehydrogenase (NAD+): APA12_10420.
  Isocitrate <=> Oxalosuccinate. Isocitrate + NADP+ <=> Oxalosuccinate + NADPH + H+ (R01899, EC 1.1.1.42). Catalysed by isocitrate dehydrogenase: APA12_06250.
  Oxalosuccinate <=> 2-Oxoglutarate. Oxalosuccinate <=> 2-Oxoglutarate + CO2 (R00268, EC 1.1.1.42). Catalysed by isocitrate dehydrogenase: APA12_06250.
  (S)-Malate <=> Oxaloacetate. (S)-Malate + Quinone <=> Oxaloacetate + Hydroquinone (R00361, EC 1.1.5.4). Catalysed by malate dehydrogenase (quinone): APA12_11550.
  (S)-Malate <=> Fumarate. (S)-Malate <=> Fumarate + H2O (R01082, EC 4.2.1.2). Catalysed by fumarate hydratase, class I: APA12_24940; fumarate hydratase, class II: APA12_14580.
  D-Glucose 1-phosphate <=> alpha-D-Glucose 6-phosphate (R00959, EC 5.4.2.2). Catalysed by phosphoglucomutase: APA12_15810.
  alpha-D-Glucose 6-phosphate <=> beta-D-Glucose 6-phosphate (R02739, EC 5.3.1.9). Catalysed by transaldolase / glucose-6-phosphate isomerase: APA12_23120.
  beta-D-Glucose 6-phosphate <=> D-Glucono-1,5-lactone 6-phosphate. beta-D-Glucose 6-phosphate + NADP+ <=> D-Glucono-1,5-lactone 6-phosphate + NADPH + H+ (R02736, EC 1.1.1.363, 1.1.1.49). Catalysed by glucose-6-phosphate 1-dehydrogenase: APA12_18870.
  D-Glucono-1,5-lactone 6-phosphate <=> 6-Phospho-D-gluconate. D-Glucono-1,5-lactone 6-phosphate + H2O <=> 6-Phospho-D-gluconate (R02035, EC 3.1.1.31). Catalysed by 6-phosphogluconolactonase: APA12_23150; 6-phosphogluconolactonase: APA12_11250.
  6-Phospho-D-gluconate <=> D-Ribulose 5-phosphate. 6-Phospho-D-gluconate + NADP+ <=> D-Ribulose 5-phosphate + CO2 + NADPH + H+ (R01528, EC 1.1.1.44). Catalysed by 6-phosphogluconate dehydrogenase: APA12_23130.
  6-Phospho-D-gluconate <=> D-Ribulose 5-phosphate. 6-Phospho-D-gluconate + NAD+ <=> D-Ribulose 5-phosphate + CO2 + NADH + H+ (R10221, EC 1.1.1.343). Catalysed by 6-phosphogluconate dehydrogenase: APA12_23130.
  beta-D-Glucose 6-phosphate <=> D-Glucono-1,5-lactone 6-phosphate. beta-D-Glucose 6-phosphate + NAD+ <=> D-Glucono-1,5-lactone 6-phosphate + NADH + H+ (R10907, EC 1.1.1.363). Catalysed by glucose-6-phosphate 1-dehydrogenase: APA12_18870.
  alpha-D-Glucose 6-phosphate <=> beta-D-Fructose 6-phosphate (R02740, EC 5.3.1.9). Catalysed by transaldolase / glucose-6-phosphate isomerase: APA12_23120.
  alpha-D-Glucose 6-phosphate <=> D-Fructose 6-phosphate (R13199, EC 5.3.1.9). Catalysed by transaldolase / glucose-6-phosphate isomerase: APA12_23120.
  D-Glucose 1-phosphate <=> D-Glucose 6-phosphate (R08639, EC 5.4.2.2). Catalysed by phosphoglucomutase: APA12_15810.
  D-Glucono-1,5-lactone <=> D-Gluconic acid. D-Glucono-1,5-lactone + H2O <=> D-Gluconic acid (R01519, EC 3.1.1.17). Catalysed by gluconolactonase: APA12_06170.
  D-Gluconic acid <=> 6-Phospho-D-gluconate. ATP + D-Gluconic acid <=> ADP + 6-Phospho-D-gluconate (R01737, EC 2.7.1.12). Catalysed by gluconokinase: APA12_23170.
  D-Glucose <=> D-Glucono-1,5-lactone. D-Glucose + Ubiquinone <=> D-Glucono-1,5-lactone + Ubiquinol (R06620, EC 1.1.5.2). Catalysed by quinoprotein glucose dehydrogenase: APA12_06330, APA12_14620.
  D-Glucose 6-phosphate <=> D-Fructose 6-phosphate (R00771, EC 5.3.1.9). Catalysed by transaldolase / glucose-6-phosphate isomerase: APA12_23120.
  1D-myo-Inositol 3-phosphate <=> myo-Inositol. 1D-myo-Inositol 3-phosphate + H2O <=> myo-Inositol + Orthophosphate (R01187, EC 3.1.3.25). Catalysed by myo-inositol-1(or 4)-monophosphatase: APA12_11700, APA12_17820.
  alpha,alpha-Trehalose <=> D-Glucose. alpha,alpha-Trehalose + H2O <=> 2 D-Glucose (R00010, EC 3.2.1.28). Catalysed by alpha,alpha-trehalase: APA12_12690.
  L-Homoserine <=> O-Succinyl-L-homoserine. Succinyl-CoA + L-Homoserine <=> CoA + O-Succinyl-L-homoserine (R01777, EC 2.3.1.46). Catalysed by homoserine O-acetyltransferase/O-succinyltransferase: APA12_06370.
  Succinate <=> Fumarate. Quinone + Succinate <=> Hydroquinone + Fumarate (R02164, EC 1.3.5.1). Catalysed by succinate dehydrogenase flavoprotein subunit: APA12_00330; succinate dehydrogenase iron-sulfur subunit: APA12_00340; succinate dehydrogenase cytochrome b subunit: APA12_00310.
  Succinate <=> Succinyl-CoA. Succinyl-CoA + Acetate <=> Acetyl-CoA + Succinate (R10343, EC 2.8.3.18). Catalysed by succinyl-CoA:acetate CoA-transferase: APA12_10710.
  L-Threonine <=> Glycine. L-Threonine <=> Glycine + Acetaldehyde (R00751, EC 4.1.2.48). Catalysed by threonine aldolase: APA12_03700.
  L-Threonine <=> 2-Oxobutanoate. L-Threonine <=> 2-Oxobutanoate + Ammonia (R00996, EC 4.3.1.19). Catalysed by threonine dehydratase: APA12_09850.
  Fe-coproporphyrin III <=> Coproporphyrin III. Fe-coproporphyrin III + 2 H+ <=> Coproporphyrin III + Fe2+ (R11329, EC 4.99.1.9). Catalysed by protoporphyrin/coproporphyrin ferrochelatase: APA12_25420.
  Aminofructose 6-phosphate <=> Iminoerythrose 4-phosphate. Aminofructose 6-phosphate + D-Ribose 5-phosphate <=> Iminoerythrose 4-phosphate + Sedoheptulose 7-phosphate (R06590, EC 2.2.1.1). Catalysed by transketolase: APA12_00390, APA12_23110.
  AMP <=> ADP. ATP + AMP <=> 2 ADP (R00127, EC 2.7.4.3). Catalysed by adenylate kinase: APA12_09520.
  IMP <=> 1-(5'-Phosphoribosyl)-5-formamido-4-imidazolecarboxamide. IMP + H2O <=> 1-(5'-Phosphoribosyl)-5-formamido-4-imidazolecarboxamide (R01127, EC 3.5.4.10). Catalysed by phosphoribosylaminoimidazolecarboxamide formyltransferase / IMP cyclohydrolase: APA12_02950.
  IMP <=> Xanthosine 5'-phosphate. IMP + NAD+ + H2O <=> Xanthosine 5'-phosphate + NADH + H+ (R01130, EC 1.1.1.205). Catalysed by IMP dehydrogenase: APA12_15080.
  Xanthosine 5'-phosphate <=> Xanthine. Xanthosine 5'-phosphate + Diphosphate <=> Xanthine + 5-Phospho-alpha-D-ribose 1-diphosphate (R02142, EC 2.4.2.22). Catalysed by xanthine phosphoribosyltransferase: APA12_17640.
  L-Asparagine <=> L-Aspartate. L-Asparagine + H2O <=> L-Aspartate + Ammonia (R00485, EC 3.5.1.1). Catalysed by L-asparaginase: APA12_15480.
  Sulfate <=> Adenylyl sulfate. ATP + Sulfate <=> Diphosphate + Adenylyl sulfate (R00529, EC 2.7.7.4). Catalysed by bifunctional enzyme CysN/CysC: APA12_11630; sulfate adenylyltransferase subunit 2: APA12_11620.
  L-Asparagine <=> L-Aspartate. ATP + L-Aspartate + L-Glutamine + H2O <=> AMP + Diphosphate + L-Asparagine + L-Glutamate (R00578, EC 6.3.5.4). Catalysed by asparagine synthase (glutamine-hydrolysing): APA12_17360.
  N-Acetylornithine <=> L-Ornithine. N-Acetylornithine + H2O <=> Acetate + L-Ornithine (R00669, EC 3.5.1.16). Catalysed by acetylornithine deacetylase: argE (APA12_41960).
  Ethanol <=> Acetaldehyde. Ethanol + NADP+ <=> Acetaldehyde + NADPH + H+ (R00746, EC 1.1.1.2). Catalysed by alcohol dehydrogenase (NADP+): APA12_15620.
  Ethanol <=> Acetaldehyde. Ethanol + NAD+ <=> Acetaldehyde + NADH + H+ (R00754, EC 1.1.1.1). Catalysed by S-(hydroxymethyl)glutathione dehydrogenase / alcohol dehydrogenase: APA12_12700; alcohol dehydrogenase, propanol-preferring: APA12_00250, APA12_08590.
  5-Phosphoribosylamine <=> 5-Phospho-alpha-D-ribose 1-diphosphate. 5-Phosphoribosylamine + Diphosphate + L-Glutamate <=> L-Glutamine + 5-Phospho-alpha-D-ribose 1-diphosphate + H2O (R01072, EC 2.4.2.14). Catalysed by amidophosphoribosyltransferase: APA12_24520.
  L-Leucine <=> 4-Methyl-2-oxopentanoate. L-Leucine + 2-Oxoglutarate <=> 4-Methyl-2-oxopentanoate + L-Glutamate (R01090, EC 2.6.1.42). Catalysed by branched-chain amino acid aminotransferase: APA12_19460, APA12_21420.
  Apo-[acyl-carrier protein] <=> Acyl-carrier protein. CoA + Apo-[acyl-carrier protein] <=> Adenosine 3',5'-bisphosphate + Acyl-carrier protein (R01625, EC 2.7.8.7). Catalysed by holo-[acyl-carrier protein] synthase: APA12_06460.
  N-Acetylornithine <=> N-Acetyl-L-glutamate 5-semialdehyde. N-Acetylornithine + 2-Oxoglutarate <=> N-Acetyl-L-glutamate 5-semialdehyde + L-Glutamate (R02283, EC 2.6.1.11). Catalysed by acetylornithine/N-succinyldiaminopimelate aminotransferase: APA12_07300.
  5-Phosphoribosylamine <=> 5'-Phosphoribosylglycinamide. ATP + 5-Phosphoribosylamine + Glycine <=> ADP + Orthophosphate + 5'-Phosphoribosylglycinamide (R04144, EC 6.3.4.13). Catalysed by phosphoribosylamine---glycine ligase: APA12_00190.
  5'-Phosphoribosylglycinamide <=> 5'-Phosphoribosyl-N-formylglycinamide. 10-Formyltetrahydrofolate + 5'-Phosphoribosylglycinamide <=> Tetrahydrofolate + 5'-Phosphoribosyl-N-formylglycinamide (R04325, EC 2.1.2.2). Catalysed by phosphoribosylglycinamide formyltransferase 1: APA12_08770.
  5'-Phosphoribosyl-N-formylglycinamide <=> 2-(Formamido)-N1-(5'-phosphoribosyl)acetamidine. ATP + 5'-Phosphoribosyl-N-formylglycinamide + L-Glutamine + H2O <=> ADP + Orthophosphate + 2-(Formamido)-N1-(5'-phosphoribosyl)acetamidine + L-Glutamate (R04463, EC 6.3.5.3). Catalysed by phosphoribosylformylglycinamidine synthase subunit PurS: purS (APA12_12050); phosphoribosylformylglycinamidine synthase subunit PurQ / glutaminase: APA12_12030; phosphoribosylformylglycinamidine synthase subunit PurL: APA12_12020.
  2-(Formamido)-N1-(5'-phosphoribosyl)acetamidine <=> Aminoimidazole ribotide. ATP + 2-(Formamido)-N1-(5'-phosphoribosyl)acetamidine <=> ADP + Orthophosphate + Aminoimidazole ribotide (R04208, EC 6.3.3.1). Catalysed by phosphoribosylformylglycinamidine cyclo-ligase: APA12_08780.
  Aminoimidazole ribotide <=> 5-Carboxyamino-1-(5-phospho-D-ribosyl)imidazole. ATP + Aminoimidazole ribotide + HCO3- <=> ADP + Orthophosphate + 5-Carboxyamino-1-(5-phospho-D-ribosyl)imidazole (R07404, EC 6.3.4.18). Catalysed by 5-(carboxyamino)imidazole ribonucleotide synthase: APA12_10480.
  5-Carboxyamino-1-(5-phospho-D-ribosyl)imidazole <=> 1-(5-Phospho-D-ribosyl)-5-amino-4-imidazolecarboxylate (R07405, EC 5.4.99.18). Catalysed by 5-(carboxyamino)imidazole ribonucleotide mutase: APA12_10490.
  1-(5-Phospho-D-ribosyl)-5-amino-4-imidazolecarboxylate <=> 1-(5'-Phosphoribosyl)-5-amino-4-(N-succinocarboxamide)-imidazole. ATP + 1-(5-Phospho-D-ribosyl)-5-amino-4-imidazolecarboxylate + L-Aspartate <=> ADP + Orthophosphate + 1-(5'-Phosphoribosyl)-5-amino-4-(N-succinocarboxamide)-imidazole (R04591, EC 6.3.2.6). Catalysed by phosphoribosylaminoimidazole-succinocarboxamide synthase: APA12_12060.
  1-(5'-Phosphoribosyl)-5-amino-4-(N-succinocarboxamide)-imidazole <=> 1-(5'-Phosphoribosyl)-5-amino-4-imidazolecarboxamide. 1-(5'-Phosphoribosyl)-5-amino-4-(N-succinocarboxamide)-imidazole <=> Fumarate + 1-(5'-Phosphoribosyl)-5-amino-4-imidazolecarboxamide (R04559, EC 4.3.2.2). Catalysed by adenylosuccinate lyase: APA12_12070.
  1-(5'-Phosphoribosyl)-5-amino-4-imidazolecarboxamide <=> 1-(5'-Phosphoribosyl)-5-formamido-4-imidazolecarboxamide. 10-Formyltetrahydrofolate + 1-(5'-Phosphoribosyl)-5-amino-4-imidazolecarboxamide <=> Tetrahydrofolate + 1-(5'-Phosphoribosyl)-5-formamido-4-imidazolecarboxamide (R04560, EC 2.1.2.3). Catalysed by phosphoribosylaminoimidazolecarboxamide formyltransferase / IMP cyclohydrolase: APA12_02950.
  2-Octaprenyl-6-methoxy-1,4-benzoquinone <=> 2-Octaprenyl-3-methyl-6-methoxy-1,4-benzoquinone. 2-Octaprenyl-6-methoxy-1,4-benzoquinone + S-Adenosyl-L-methionine <=> 2-Octaprenyl-3-methyl-6-methoxy-1,4-benzoquinone + S-Adenosyl-L-homocysteine (R04990). Catalysed by demethylmenaquinone methyltransferase / 2-methoxy-6-polyprenyl-1,4-benzoquinol methylase: APA12_12350.
  Ethanol <=> Acetaldehyde. Ethanol + 2 Ferricytochrome c <=> 2 Ferrocytochrome c + Acetaldehyde + 2 H+ (R05198, EC 1.1.2.8). Catalysed by alcohol dehydrogenase (cytochrome c): APA12_22100.
  2-Octaprenyl-3-methyl-5-hydroxy-6-methoxy-1,4-benzoquinone <=> Ubiquinone-8. 2-Octaprenyl-3-methyl-5-hydroxy-6-methoxy-1,4-benzoquinone + S-Adenosyl-L-methionine <=> Ubiquinone-8 + S-Adenosyl-L-homocysteine (R05614, EC 2.1.1.64). Catalysed by 2-polyprenyl-6-hydroxyphenyl methylase / 3-demethylubiquinone-9 3-methyltransferase: APA12_11260.
  Diplopterol <=> Squalene. Squalene + H2O <=> Diplopterol (R07323, EC 4.2.1.129). Catalysed by squalene-hopene/tetraprenyl-beta-curcumene cyclase: APA12_01950, APA12_13100.
  Ethanol <=> Acetaldehyde. Ethanol + Ubiquinone <=> Acetaldehyde + Ubiquinol (R09479, EC 1.1.5.5). Catalysed by alcohol dehydrogenase (quinone), dehydrogenase subunit: APA12_00870; alcohol dehydrogenase (quinone), cytochrome c subunit: APA12_00860.
  UDP-glucose <=> D-Glucose 1-phosphate. UTP + D-Glucose 1-phosphate <=> Diphosphate + UDP-glucose (R00289, EC 2.7.7.9). Catalysed by UTP--glucose-1-phosphate uridylyltransferase: APA12_11170.
  D-Fructose <=> D-Fructose 6-phosphate. ATP + D-Fructose <=> ADP + D-Fructose 6-phosphate (R00760, EC 2.7.1.4). Catalysed by fructokinase: APA12_14900.
  UDP-glucose <=> alpha,alpha'-Trehalose 6-phosphate. UDP-glucose + alpha-D-Glucose 6-phosphate <=> UDP + alpha,alpha'-Trehalose 6-phosphate (R02737, EC 2.4.1.15). Catalysed by trehalose 6-phosphate synthase: APA12_02340.
  alpha,alpha'-Trehalose 6-phosphate <=> alpha,alpha-Trehalose. alpha,alpha'-Trehalose 6-phosphate + H2O <=> alpha,alpha-Trehalose + Orthophosphate (R02778, EC 3.1.3.12). Catalysed by trehalose 6-phosphate phosphatase: APA12_02330.
  Prephytoene diphosphate <=> all-trans-Phytoene + Diphosphate (R07270, EC 2.5.1.32). Catalysed by 15-cis-phytoene synthase: APA12_17430.
  Enzyme N6-(dihydrolipoyl)lysine + NAD+ <=> Enzyme N6-(lipoyl)lysine + NADH + H+ (R07618, EC 1.8.1.4). Catalysed by dihydrolipoyl dehydrogenase: APA12_07680, APA12_12150.

[Other genes on the map]
  APA12_19100: pyruvate phosphate dikinase [K01006; EC 2.7.9.1]
  APA12_23490: pyruvate decarboxylase [K01568; EC 4.1.1.1]
  plsX (APA12_17010): fatty acid/phospholipid synthesis protein PlsX [K03621; EC 2.3.1.274]

Name of this pathway: Biosynthesis of secondary metabolites - Acetobacter pasteurianus IFO 3283-12
KEGG pathway apg01110

[Modules complete in this genome]
  Valine/isoleucine biosynthesis, pyruvate => valine / 2-oxobutanoate => isoleucine (M00019)
  Cysteine biosynthesis, serine => cysteine (M00021)
  Shikimate pathway, phosphoenolpyruvate + erythrose-4P => chorismate (M00022)
  Tryptophan biosynthesis, chorismate => tryptophan (M00023)
  Histidine biosynthesis, PRPP => histidine (M00026)
  Threonine biosynthesis, aspartate => homoserine => threonine (M00018)
  Leucine biosynthesis, 2-oxoisovalerate => 2-oxoisocaproate (M00432)
  dTDP-L-Rha biosynthesis, Glc-1P => dTDP-L-Rha (M00793)

[Related pathways]
  Glycolysis / Gluconeogenesis; Citrate cycle (TCA cycle); Pentose phosphate pathway; Ascorbate and aldarate metabolism; Ubiquinone and other terpenoid-quinone biosynthesis; Arginine biosynthesis; Purine metabolism; Alanine, aspartate and glutamate metabolism; Glycine, serine and threonine metabolism; Monobactam biosynthesis; Cysteine and methionine metabolism; Valine, leucine and isoleucine degradation; Valine, leucine and isoleucine biosynthesis; Lysine biosynthesis; Carbapenem biosynthesis; Histidine metabolism; Tryptophan metabolism; Phenylalanine, tyrosine and tryptophan biosynthesis; Novobiocin biosynthesis; Cyanoamino acid metabolism; Starch and sucrose metabolism; Streptomycin biosynthesis; Polyketide sugar unit biosynthesis; Acarbose and validamycin biosynthesis; Glycerophospholipid metabolism; Glyoxylate and dicarboxylate metabolism; Butanoate metabolism; Riboflavin metabolism; Pantothenate and CoA biosynthesis; Porphyrin metabolism; Terpenoid backbone biosynthesis; Carotenoid biosynthesis; Sesquiterpenoid and triterpenoid biosynthesis; Biosynthesis of various plant secondary metabolites
